Biotin metabolism in Pseudomonas aeruginosa PAO1
Subsystem of genome-scale metabolic model for Pseudomonas aeruginosa PAO1 (medeirosfilho1/Integration-paeruginosa), a genome-scale metabolic model of Pseudomonas aeruginosa PAO1. It holds 7 reactions and 7 genes.

1. 6-Carboxyhexanoyl-CoA:L-alanine C-carboxyhexanoyltransferase (rxn02297), EC 2.3.1.47
   CoA + CO2 + 8-Amino-7-oxononanoate ⇌ L-Alanine + H+ + Pimeloyl-CoA  (cytosol)
   Genes: bioF [PA0501]
   Note: PROTEIN_ASSOCIATION: BioF
PROTEIN_CLASS: 2.3.1.47
SOURCE: iMO1056|Opt208964
DGR: 2.16
DGR_ERROR: 1.19
KEGG: R03210
METACYC: 7KAPSYN-RXN.c
BIGG: AOXS|AOXSir|AOXSr|U86
IMO1056: AOXS
KEGG_PATHWAY: Biotin metabolism
METACYC_PATHWAY: 7-Keto-8-aminopelargonate-Biosynthesis|BIOTIN-SYN|Biosynthesis|Cofactor-Biosynthesis|PWY-5005|PWY-6578|Vitamin-Biosynthesis
MODELSEED_PATHWAY: Scenario:Biotin biosynthesis/Pimelate to PimeloylCoA;Scenario:Biotin biosynthesis/PimeloylCoA to Biotin
REFERENCES: null

2. S-Adenosyl-L-methionine:8-amino-7-oxononanoate aminotransferase (rxn02312), EC 2.6.1.62
   S-Adenosyl-L-methionine + 8-Amino-7-oxononanoate ⇌ 7-8-Diaminononanoate + S-Adenosyl-4-methylthio-2-oxobutanoate  (cytosol)
   Genes: bioA [PA0420]
   Note: PROTEIN_ASSOCIATION: BioA
PROTEIN_CLASS: 2.6.1.62
SOURCE: iMO1056|Opt208964
DGR: 2.46
DGR_ERROR: 0.18
KEGG: R03231
METACYC: DAPASYN-RXN.c
BIGG: AMAOT|AMAOTr|BIO3
IMO1056: AMAOT
KEGG_PATHWAY: Biotin metabolism
METACYC_PATHWAY: BIOTIN-BIOSYNTHESIS-PWY|BIOTIN-SYN|Biosynthesis|Cofactor-Biosynthesis|PWY-5005|PWY0-1507|Vitamin-Biosynthesis
MODELSEED_PATHWAY: Scenario:Biotin biosynthesis/Pimelate to PimeloylCoA;Scenario:Biotin biosynthesis/PimeloylCoA to Biotin
REFERENCES: null

3. 7,8-Diaminononanoate:carbon-dioxide cyclo-ligase (rxn02277), EC 6.3.3.3
   ATP + CO2 + 7-8-Diaminononanoate ⇌ ADP + Phosphate + 3 H+ + Dethiobiotin  (cytosol)
   Genes: bioD [PA0504]
   Note: PROTEIN_ASSOCIATION: BioD
PROTEIN_CLASS: 6.3.3.3
SOURCE: iMO1056|Opt208964
DGR: -24.62
DGR_ERROR: 1.63
KEGG: R03182
METACYC: DETHIOBIOTIN-SYN-RXN.c
BIGG: BIO4|DBTS|DBTSr
IMO1056: DBTSr
KEGG_PATHWAY: Biotin metabolism
METACYC_PATHWAY: BIOTIN-BIOSYNTHESIS-PWY|BIOTIN-SYN|Biosynthesis|Cofactor-Biosynthesis|PWY-5005|PWY0-1507|Vitamin-Biosynthesis
MODELSEED_PATHWAY: Scenario:Biotin biosynthesis/Pimelate to PimeloylCoA;Scenario:Biotin biosynthesis/PimeloylCoA to Biotin
REFERENCES: null

4. Dethiobiotin:sulfur sulfurtransferase (rxn00796)
   2 S + Dethiobiotin ⇌ BIOT + H2S  (cytosol)
   Genes: bioB [PA0500]
   Note: PROTEIN_ASSOCIATION: BioB
PROTEIN_CLASS: 2.8.1.6
SOURCE: iMO1056
DGR: 3.42
DGR_ERROR: 1.82
KEGG: null
METACYC: null
BIGG: BTS|BTS3r
IMO1056: BTSr
KEGG_PATHWAY: null
METACYC_PATHWAY: null
MODELSEED_PATHWAY: null
REFERENCES: null

5. Biotin:CoA ligase (AMP-forming) (rxn00792), EC 6.2.1.11, 6.3.4.10, 6.3.4.11
   ATP + H+ + BIOT → PPi + Biotinyl-5-AMP  (cytosol)
   Genes: birA [PA4280]
   Note: PROTEIN_ASSOCIATION: BirA
PROTEIN_CLASS: 6.3.4.15
SOURCE: iMO1056|Opt208964
DGR: -11.13
DGR_ERROR: 0.69
KEGG: R01074
METACYC: null
BIGG: BACCL|BTNL1
IMO1056: BTNL1
KEGG_PATHWAY: Biotin metabolism
METACYC_PATHWAY: null
MODELSEED_PATHWAY: Scenario:Biotin biosynthesis/Pimelate to PimeloylCoA;Scenario:Biotin biosynthesis/PimeloylCoA to Biotin
REFERENCES: null

6. Biotin synthase (rxn08180), EC 2.8.1.6
   S-Adenosyl-L-methionine + S + Dethiobiotin → L-Methionine + H+ + BIOT + 5'-Deoxyadenosine  (cytosol)
   Genes: bioB [PA0500]
   Note: PROTEIN_ASSOCIATION: BioB
PROTEIN_CLASS: 2.8.1.6
SOURCE: Opt208964
DGR: -14.98
DGR_ERROR: 2.84
KEGG: null
METACYC: null
BIGG: BTS4
IMO1056: null
KEGG_PATHWAY: null
METACYC_PATHWAY: null
MODELSEED_PATHWAY: null
REFERENCES: null

7. cob(I)alamin adenosyltransferase (rxn08194), EC 2.5.1.17
   ATP + Cbl → Calomide + Triphosphate  (cytosol)
   Genes: (cobO [PA1272]) or (PA4399)
   Note: PROTEIN_ASSOCIATION: CobO or PA4399
PROTEIN_CLASS: 2.5.1.17
SOURCE: Opt208964
DGR: null
DGR_ERROR: null
KEGG: R01492
METACYC: COBALADENOSYLTRANS-RXN.c
BIGG: CBLAT
IMO1056: null
KEGG_PATHWAY: Porphyrin and chlorophyll metabolism
METACYC_PATHWAY: Adenosylcobalamin-Biosynthesis|Biosynthesis|Cobalamin-Biosynthesis|Cofactor-Biosynthesis|PWY-6268|Vitamin-Biosynthesis
MODELSEED_PATHWAY: null
REFERENCES: null